Reactions with no subsystem in Saccharomyces cerevisiae S288C (part 54 of 128)
Subsystem of modelSCE_Humantransferin (edkerk/pcSecYeastSpecies), a genome-scale metabolic model of Saccharomyces cerevisiae S288C. It holds 21260 reactions and 874 genes.

- 179 H2O + 179 ATP + YIL016W_subunit -> 179 H+ + 179 phosphate + 13 L-glutamate + 3 L-methionine + 5 L-alanine + 3 L-glutamine + 179 ADP + 9 L-aspartate + 6 L-glycine + 10 L-arginine + 9 L-asparagine + 10 L-serine + L-cysteine + 10 L-isoleucine + 4 L-proline + 2 L-threonine + 3 L-tyrosine + 19 L-leucine + 19 L-lysine + 3 L-phenylalanine + 10 L-valine in the cytoplasm. r_YIL016W_subunit_degradation, no gene assigned.
- H2O + GTP + YIL016W -> H+ + phosphate + GDP + YIL016W_COP_coated in the endoplasmic reticulum. YIL016W_COPII_TransM_ERGL1B_sec_Sec12p_Sar1p_Sec23p_Sec24p_Bet1p_Bos1p_complex Pre budding complex forming for soluble proteins, no gene assigned.
- YIL016W -> YIL016W_mature in the Golgi. YIL016W Mature, no gene assigned.
- 33 H2O + 33 ATP + YIL030C -> 33 H+ + 33 phosphate + 33 ADP + YIL030C_misf in the endoplasmic reticulum. YIL030C ERAD misfold sec Kar2p complex, no gene assigned.
- YIL030C_misf -> YIL030C_misf_G1 in the endoplasmic reticulum. YIL030C_ERAD2B, no gene assigned.
- YIL030C_misf_G1 -> YIL030C_misf_G2 in the endoplasmic reticulum. YIL030C_ER no real function3, no gene assigned.
- YIL030C_misf_G2 -> YIL030C_misf_G3 in the endoplasmic reticulum. YIL030C_ER no real function4, no gene assigned.
- YIL030C_misf_G3 -> YIL030C_misf_G4 in the endoplasmic reticulum. YIL030C_GPImisfoldII, no gene assigned.
- YIL030C_misf_G4 -> YIL030C_misf_G5 in the endoplasmic reticulum. YIL030C sec Cue1p Ubc6p Ubc7p Hrd1p Hrd3p Der1p complex, no gene assigned.
- YIL030C_misf_G4 -> YIL030C_misf_G5 in the endoplasmic reticulum. YIL030C_ERADM2_sec_Cue1p_Ubc6p_Ubc7p_Doa10p_complex, no gene assigned.
- YIL030C_misf -> YIL030C_misf2 in the endoplasmic reticulum. YIL030C_cycle_accumulation, no gene assigned.
- 330 H2O + 330 ATP + YIL030C_misf2 -> 330 H+ + 330 phosphate + 330 ADP + YIL030C_misfolding_acc in the endoplasmic reticulum. YIL030C cycle accumulation sec acc kar2p complex, no gene assigned.
- YIL030C_misf_G6 -> YIL030C_misfolding in the cytoplasm. YIL030C ERAD sec Dsk2p Rad23p Uba1p complex, no gene assigned.
- YIL030C_misfolding -> YIL030C_subunit in the cytoplasm. YIL030C_degradation_misfolding_c, no gene assigned.
- 1714 H2O + 1714 ATP + YIL030C_subunit -> 1714 H+ + 1714 phosphate + 71 L-glutamate + 39 L-methionine + 75 L-alanine + 41 L-glutamine + 1714 ADP + 74 L-aspartate + 60 L-glycine + 61 L-arginine + 75 L-asparagine + 91 L-serine + 18 L-cysteine + 29 L-histidine + 109 L-isoleucine + 64 L-proline + 59 L-threonine + 18 L-tryptophan + 59 L-tyrosine + 140 L-leucine + 64 L-lysine + 88 L-phenylalanine + 85 L-valine in the cytoplasm. r_YIL030C_subunit_degradation, no gene assigned.
- H2O + GTP + YIL030C -> H+ + phosphate + GDP + YIL030C_COP_coated in the endoplasmic reticulum. YIL030C_COPII_TransM_ERGL1B_sec_Sec12p_Sar1p_Sec23p_Sec24p_Bet1p_Bos1p_complex Pre budding complex forming for soluble proteins, no gene assigned.
- YIL030C -> YIL030C_mature in the Golgi. YIL030C Mature, no gene assigned.
- YIL039W_misfolding -> YIL039W_subunit in the cytoplasm. YIL039W_degradation_misfolding_c, no gene assigned.
- 587 H2O + 587 ATP + YIL039W_subunit -> 587 H+ + 587 phosphate + 30 L-glutamate + 9 L-methionine + 14 L-alanine + 18 L-glutamine + 587 ADP + 29 L-aspartate + 29 L-glycine + 14 L-arginine + 33 L-asparagine + 31 L-serine + 5 L-cysteine + 18 L-histidine + 27 L-isoleucine + 19 L-proline + 30 L-threonine + 16 L-tryptophan + 21 L-tyrosine + 34 L-leucine + 24 L-lysine + 26 L-phenylalanine + 26 L-valine in the cytoplasm. r_YIL039W_subunit_degradation, no gene assigned.
- 5 GDP-alpha-D-mannose + YIL039W_M8 -> 5 GDP + YIL039W_M8_GNG_G1 in the Golgi. YIL039W M8 GLNG Golgi N linked glycosylation I sec Och1p complex, no gene assigned.
- 45 GDP-alpha-D-mannose + YIL039W_M8_GNG_G1 -> 45 GDP + YIL039W_M8_GNG_G2 in the Golgi. YIL039W M8 GLNG Golgi N linked glycosylation II sec MPOLI complex, no gene assigned.
- 150 GDP-alpha-D-mannose + YIL039W_M8_GNG_G2 -> 150 GDP + YIL039W_M8_GNG_G3 in the Golgi. YIL039W M8 GLNG Golgi N linked glycosylation III sec MPoLII complex, no gene assigned.
- 5 GDP-alpha-D-mannose + YIL039W_M8_GNG_G3 -> 5 GDP + YIL039W_M8_GNG_G4 in the Golgi. YIL039W M8 GLNG Golgi N linked glycosylation II sec Mnn1p Mnn2p Mnn5p complex, no gene assigned.
- YIL039W_M8_GNG_G4 -> YIL039W_M8_GNG_G4_mature in the Golgi. YIL039W_M8_GNG_G4 Mature, no gene assigned.
- 7 H2O + 7 ATP + YIL076W -> 7 H+ + 7 phosphate + 7 ADP + YIL076W_misf in the endoplasmic reticulum. YIL076W ERAD misfold sec Kar2p complex, no gene assigned.
- YIL076W_misf -> YIL076W_misf_G1 in the endoplasmic reticulum. YIL076W_ERAD2B, no gene assigned.
- YIL076W_misf_G1 -> YIL076W_misf_G2 in the endoplasmic reticulum. YIL076W_ER no real function3, no gene assigned.
- YIL076W_misf_G2 -> YIL076W_misf_G3 in the endoplasmic reticulum. YIL076W_ER no real function4, no gene assigned.
- YIL076W_misf_G3 -> YIL076W_misf_G4 in the endoplasmic reticulum. YIL076W_GPImisfoldII, no gene assigned.
- YIL076W_misf_G4 -> YIL076W_misf_G5 in the endoplasmic reticulum. YIL076W_Survaliancecplx formation of misfoled protein_Yos9p_Hrd3p_Hrd1p_Usa1p_Der1p, no gene assigned.
- YIL076W_misf -> YIL076W_misf2 in the endoplasmic reticulum. YIL076W_cycle_accumulation, no gene assigned.
- 70 H2O + 70 ATP + YIL076W_misf2 -> 70 H+ + 70 phosphate + 70 ADP + YIL076W_misfolding_acc in the endoplasmic reticulum. YIL076W cycle accumulation sec acc kar2p complex, no gene assigned.
- YIL076W_misf_G6 -> YIL076W_misfolding in the cytoplasm. YIL076W ERAD sec Dsk2p Rad23p Uba1p complex, no gene assigned.
- YIL076W_misfolding -> YIL076W_subunit in the cytoplasm. YIL076W_degradation_misfolding_c, no gene assigned.
- 384 H2O + 384 ATP + YIL076W_subunit -> 384 H+ + 384 phosphate + 26 L-glutamate + 4 L-methionine + 20 L-alanine + 19 L-glutamine + 384 ADP + 20 L-aspartate + 10 L-glycine + 2 L-arginine + 23 L-asparagine + 14 L-serine + 2 L-cysteine + 5 L-histidine + 15 L-isoleucine + 4 L-proline + 25 L-threonine + L-tryptophan + 17 L-tyrosine + 45 L-leucine + 20 L-lysine + 12 L-phenylalanine + 13 L-valine in the cytoplasm. r_YIL076W_subunit_degradation, no gene assigned.
- H2O + GTP + YIL076W -> H+ + phosphate + GDP + YIL076W_COP_coated in the endoplasmic reticulum. YIL076W_s_COPII_normal_ERGL1A_sec_Sec12p_Sar1p_Sec23p_Sec24p_Erv29p_Bet1p_Bos1p_complex Pre budding complex forming for soluble proteins, no gene assigned.
- YIL076W -> YIL076W_mature in the Golgi. YIL076W Mature, no gene assigned.
- YIL076W_mature -> YIL076W_folding in the Golgi. YIL076W mature transportFromGolgiToOthercompartment, no gene assigned.
- YIR022W_misfolding -> YIR022W_subunit in the cytoplasm. YIR022W_degradation_misfolding_c, no gene assigned.
- 189 H2O + 189 ATP + YIR022W_subunit -> 189 H+ + 189 phosphate + 6 L-glutamate + 4 L-methionine + 10 L-alanine + 7 L-glutamine + 189 ADP + 5 L-aspartate + 14 L-glycine + 4 L-arginine + 12 L-asparagine + 8 L-serine + 3 L-histidine + 11 L-isoleucine + 4 L-proline + 5 L-threonine + 3 L-tryptophan + 6 L-tyrosine + 16 L-leucine + 10 L-lysine + 7 L-phenylalanine + 12 L-valine in the cytoplasm. r_YIR022W_subunit_degradation, no gene assigned.
- GDP-alpha-D-mannose + YIR022W_M8 -> GDP + YIR022W_M8_GNG_G1 in the Golgi. YIR022W M8 GLNG Golgi N linked glycosylation I sec Och1p complex, no gene assigned.
- 9 GDP-alpha-D-mannose + YIR022W_M8_GNG_G1 -> 9 GDP + YIR022W_M8_GNG_G2 in the Golgi. YIR022W M8 GLNG Golgi N linked glycosylation II sec MPOLI complex, no gene assigned.
- 30 GDP-alpha-D-mannose + YIR022W_M8_GNG_G2 -> 30 GDP + YIR022W_M8_GNG_G3 in the Golgi. YIR022W M8 GLNG Golgi N linked glycosylation III sec MPoLII complex, no gene assigned.
- GDP-alpha-D-mannose + YIR022W_M8_GNG_G3 -> GDP + YIR022W_M8_GNG_G4 in the Golgi. YIR022W M8 GLNG Golgi N linked glycosylation II sec Mnn1p Mnn2p Mnn5p complex, no gene assigned.
- YIR022W_M8_GNG_G4 -> YIR022W_M8_GNG_G4_mature in the Golgi. YIR022W_M8_GNG_G4 Mature, no gene assigned.
- YJL002C_misfolding -> YJL002C_subunit in the cytoplasm. YJL002C_degradation_misfolding_c, no gene assigned.
- 590 H2O + 590 ATP + YJL002C_subunit -> 590 H+ + 590 phosphate + 33 L-glutamate + 7 L-methionine + 26 L-alanine + 14 L-glutamine + 590 ADP + 20 L-aspartate + 22 L-glycine + 12 L-arginine + 30 L-asparagine + 44 L-serine + L-cysteine + 11 L-histidine + 30 L-isoleucine + 25 L-proline + 32 L-threonine + 7 L-tryptophan + 21 L-tyrosine + 37 L-leucine + 21 L-lysine + 34 L-phenylalanine + 28 L-valine in the cytoplasm. r_YJL002C_subunit_degradation, no gene assigned.
- 5 GDP-alpha-D-mannose + YJL002C_M8 -> 5 GDP + YJL002C_M8_GNG_G1 in the Golgi. YJL002C M8 GLNG Golgi N linked glycosylation I sec Och1p complex, no gene assigned.
- 45 GDP-alpha-D-mannose + YJL002C_M8_GNG_G1 -> 45 GDP + YJL002C_M8_GNG_G2 in the Golgi. YJL002C M8 GLNG Golgi N linked glycosylation II sec MPOLI complex, no gene assigned.
- 150 GDP-alpha-D-mannose + YJL002C_M8_GNG_G2 -> 150 GDP + YJL002C_M8_GNG_G3 in the Golgi. YJL002C M8 GLNG Golgi N linked glycosylation III sec MPoLII complex, no gene assigned.
- 5 GDP-alpha-D-mannose + YJL002C_M8_GNG_G3 -> 5 GDP + YJL002C_M8_GNG_G4 in the Golgi. YJL002C M8 GLNG Golgi N linked glycosylation II sec Mnn1p Mnn2p Mnn5p complex, no gene assigned.
- YJL002C_M8_GNG_G4 -> YJL002C_M8_GNG_G4_mature in the Golgi. YJL002C_M8_GNG_G4 Mature, no gene assigned.
- 17 H2O + 17 ATP + YJL034W -> 17 H+ + 17 phosphate + 17 ADP + YJL034W_misf in the endoplasmic reticulum. YJL034W ERAD misfold sec Kar2p complex, no gene assigned.
- YJL034W_misf -> YJL034W_misf_G1 in the endoplasmic reticulum. YJL034W_ERAD2B, no gene assigned.
- YJL034W_misf_G1 -> YJL034W_misf_G2 in the endoplasmic reticulum. YJL034W_ER no real function3, no gene assigned.
- YJL034W_misf_G2 -> YJL034W_misf_G3 in the endoplasmic reticulum. YJL034W_ER no real function4, no gene assigned.
- YJL034W_misf_G3 -> YJL034W_misf_G4 in the endoplasmic reticulum. YJL034W_GPImisfoldII, no gene assigned.
- YJL034W_misf_G4 -> YJL034W_misf_G5 in the endoplasmic reticulum. YJL034W_Survaliancecplx formation of misfoled protein_Yos9p_Hrd3p_Hrd1p_Usa1p_Der1p, no gene assigned.
- YJL034W_misf -> YJL034W_misf2 in the endoplasmic reticulum. YJL034W_cycle_accumulation, no gene assigned.
- 170 H2O + 170 ATP + YJL034W_misf2 -> 170 H+ + 170 phosphate + 170 ADP + YJL034W_misfolding_acc in the endoplasmic reticulum. YJL034W cycle accumulation sec acc kar2p complex, no gene assigned.
- YJL034W_misf_G6 -> YJL034W_misfolding in the cytoplasm. YJL034W ERAD sec Dsk2p Rad23p Uba1p complex, no gene assigned.
- YJL034W_misfolding -> YJL034W_subunit in the cytoplasm. YJL034W_degradation_misfolding_c, no gene assigned.
- 832 H2O + 832 ATP + YJL034W_subunit -> 832 H+ + 832 phosphate + 55 L-glutamate + 9 L-methionine + 55 L-alanine + 20 L-glutamine + 832 ADP + 59 L-aspartate + 51 L-glycine + 18 L-arginine + 31 L-asparagine + 34 L-serine + L-cysteine + 7 L-histidine + 42 L-isoleucine + 18 L-proline + 40 L-threonine + L-tryptophan + 17 L-tyrosine + 53 L-leucine + 59 L-lysine + 21 L-phenylalanine + 50 L-valine in the cytoplasm. r_YJL034W_subunit_degradation, no gene assigned.
- H2O + GTP + YJL034W -> H+ + phosphate + GDP + YJL034W_COP_coated in the endoplasmic reticulum. YJL034W_s_COPII_normal_ERGL1A_sec_Sec12p_Sar1p_Sec23p_Sec24p_Erv29p_Bet1p_Bos1p_complex Pre budding complex forming for soluble proteins, no gene assigned.
- YJL034W -> YJL034W_mature in the Golgi. YJL034W Mature, no gene assigned.
- YJL034W_mature -> YJL034W_folding in the endoplasmic reticulum. YJL034W_mature_GLER3_final demand, no gene assigned.
- YJL034W_folding + YOL031C_folding + YKL073W_folding -> sec_BIP_NEFS_complex in the endoplasmic reticulum. sec_BIP_NEFS_complex_formation, no gene assigned.
- YJL034W_folding -> sec_Kar2p_complex in the endoplasmic reticulum. sec_Kar2p_complex_formation, no gene assigned.
- YJL034W_folding -> sec_acc_Kar2p_complex in the endoplasmic reticulum. sec_acc_Kar2p_complex_formation, no gene assigned.
- 11 H2O + 11 ATP + YJL183W -> 11 H+ + 11 phosphate + 11 ADP + YJL183W_misf in the endoplasmic reticulum. YJL183W ERAD misfold sec Kar2p complex, no gene assigned.
- YJL183W_misf -> YJL183W_misf_G1 in the endoplasmic reticulum. YJL183W_ERAD2B, no gene assigned.
- YJL183W_misf_G1 -> YJL183W_misf_G2 in the endoplasmic reticulum. YJL183W_ER no real function3, no gene assigned.
- YJL183W_misf_G2 -> YJL183W_misf_G3 in the endoplasmic reticulum. YJL183W_ER no real function4, no gene assigned.
- YJL183W_misf_G3 -> YJL183W_misf_G4 in the endoplasmic reticulum. YJL183W_GPImisfoldII, no gene assigned.
- YJL183W_misf_G4 -> YJL183W_misf_G5 in the endoplasmic reticulum. YJL183W_Survaliancecplx formation of misfoled protein_Yos9p_Hrd3p_Hrd1p_Usa1p_Der1p, no gene assigned.
- YJL183W_misf -> YJL183W_misf2 in the endoplasmic reticulum. YJL183W_cycle_accumulation, no gene assigned.
- 110 H2O + 110 ATP + YJL183W_misf2 -> 110 H+ + 110 phosphate + 110 ADP + YJL183W_misfolding_acc in the endoplasmic reticulum. YJL183W cycle accumulation sec acc kar2p complex, no gene assigned.
- YJL183W_misf_G6 -> YJL183W_misfolding in the cytoplasm. YJL183W ERAD sec Dsk2p Rad23p Uba1p complex, no gene assigned.
- YJL183W_misfolding -> YJL183W_subunit in the cytoplasm. YJL183W_degradation_misfolding_c, no gene assigned.
- 521 H2O + 521 ATP + YJL183W_subunit -> 521 H+ + 521 phosphate + 20 L-glutamate + 6 L-methionine + 29 L-alanine + 15 L-glutamine + 521 ADP + 24 L-aspartate + 21 L-glycine + 14 L-arginine + 23 L-asparagine + 28 L-serine + 3 L-cysteine + 14 L-histidine + 33 L-isoleucine + 17 L-proline + 15 L-threonine + 3 L-tryptophan + 23 L-tyrosine + 42 L-leucine + 28 L-lysine + 19 L-phenylalanine + 25 L-valine in the cytoplasm. r_YJL183W_subunit_degradation, no gene assigned.
- H2O + GTP + YJL183W -> H+ + phosphate + GDP + YJL183W_COP_coated in the endoplasmic reticulum. YJL183W_COPII_TransM_ERGL1B_sec_Sec12p_Sar1p_Sec23p_Sec24p_Bet1p_Bos1p_complex Pre budding complex forming for soluble proteins, no gene assigned.
- YJL183W -> YJL183W_mature in the Golgi. YJL183W Mature, no gene assigned.
- YJL183W_mature -> YJL183W_folding in the Golgi. YJL183W mature transportFromGolgiToOthercompartment, no gene assigned.
- YJL186W_misfolding -> YJL186W_subunit in the cytoplasm. YJL186W_degradation_misfolding_c, no gene assigned.
- 724 H2O + 724 ATP + YJL186W_subunit -> 724 H+ + 724 phosphate + 26 L-glutamate + 12 L-methionine + 25 L-alanine + 18 L-glutamine + 724 ADP + 45 L-aspartate + 33 L-glycine + 19 L-arginine + 33 L-asparagine + 43 L-serine + 6 L-cysteine + 16 L-histidine + 28 L-isoleucine + 26 L-proline + 32 L-threonine + 7 L-tryptophan + 29 L-tyrosine + 51 L-leucine + 42 L-lysine + 38 L-phenylalanine + 29 L-valine in the cytoplasm. r_YJL186W_subunit_degradation, no gene assigned.
- 4 GDP-alpha-D-mannose + YJL186W_M8 -> 4 GDP + YJL186W_M8_GNG_G1 in the Golgi. YJL186W M8 GLNG Golgi N linked glycosylation I sec Och1p complex, no gene assigned.
- 36 GDP-alpha-D-mannose + YJL186W_M8_GNG_G1 -> 36 GDP + YJL186W_M8_GNG_G2 in the Golgi. YJL186W M8 GLNG Golgi N linked glycosylation II sec MPOLI complex, no gene assigned.
- 120 GDP-alpha-D-mannose + YJL186W_M8_GNG_G2 -> 120 GDP + YJL186W_M8_GNG_G3 in the Golgi. YJL186W M8 GLNG Golgi N linked glycosylation III sec MPoLII complex, no gene assigned.
- 4 GDP-alpha-D-mannose + YJL186W_M8_GNG_G3 -> 4 GDP + YJL186W_M8_GNG_G4 in the Golgi. YJL186W M8 GLNG Golgi N linked glycosylation II sec Mnn1p Mnn2p Mnn5p complex, no gene assigned.
- YJL186W_M8_GNG_G4 -> YJL186W_M8_GNG_G4_mature in the Golgi. YJL186W_M8_GNG_G4 Mature, no gene assigned.
- YJL186W_M8_GNG_G4_mature -> YJL186W_folding in the Golgi. YJL186W M8 GNG G4 mature transportFromGolgiToOthercompartment, no gene assigned.
- 2 H2O + 2 ATP + YJR010C_A -> 2 H+ + 2 phosphate + 2 ADP + YJR010C_A_misf in the endoplasmic reticulum. YJR010C A ERAD misfold sec Kar2p complex, no gene assigned.
- YJR010C_A_misf -> YJR010C_A_misf_G1 in the endoplasmic reticulum. YJR010C_A_ERAD2B, no gene assigned.
- YJR010C_A_misf_G1 -> YJR010C_A_misf_G2 in the endoplasmic reticulum. YJR010C_A_ER no real function3, no gene assigned.
- YJR010C_A_misf_G2 -> YJR010C_A_misf_G3 in the endoplasmic reticulum. YJR010C_A_ER no real function4, no gene assigned.
- YJR010C_A_misf_G3 -> YJR010C_A_misf_G4 in the endoplasmic reticulum. YJR010C A GPImisfoldII, no gene assigned.
- YJR010C_A_misf_G4 -> YJR010C_A_misf_G5 in the endoplasmic reticulum. YJR010C A sec Cue1p Ubc6p Ubc7p Hrd1p Hrd3p Der1p complex, no gene assigned.
- YJR010C_A_misf_G4 -> YJR010C_A_misf_G5 in the endoplasmic reticulum. YJR010C_A_ERADM2_sec_Cue1p_Ubc6p_Ubc7p_Doa10p_complex, no gene assigned.
- YJR010C_A_misf -> YJR010C_A_misf2 in the endoplasmic reticulum. YJR010C_A_cycle_accumulation, no gene assigned.
- 20 H2O + 20 ATP + YJR010C_A_misf2 -> 20 H+ + 20 phosphate + 20 ADP + YJR010C_A_misfolding_acc in the endoplasmic reticulum. YJR010C A cycle accumulation sec acc kar2p complex, no gene assigned.
- YJR010C_A_misf_G6 -> YJR010C_A_misfolding in the cytoplasm. YJR010C A ERAD sec Dsk2p Rad23p Uba1p complex, no gene assigned.
- YJR010C_A_misfolding -> YJR010C_A_subunit in the cytoplasm. YJR010C_A_degradation_misfolding_c, no gene assigned.
- 94 H2O + 94 ATP + YJR010C_A_subunit -> 94 H+ + 94 phosphate + 2 L-glutamate + 2 L-methionine + 6 L-alanine + 7 L-glutamine + 94 ADP + 2 L-aspartate + 3 L-glycine + 2 L-arginine + 2 L-asparagine + 3 L-serine + 3 L-cysteine + 7 L-isoleucine + 3 L-proline + 3 L-threonine + 2 L-tryptophan + 4 L-tyrosine + 10 L-leucine + 6 L-lysine + 2 L-phenylalanine + 5 L-valine in the cytoplasm. r_YJR010C_A_subunit_degradation, no gene assigned.
- H2O + GTP + YJR010C_A -> H+ + phosphate + GDP + YJR010C_A_COP_coated in the endoplasmic reticulum. YJR010C_A_COPII_TransM_ERGL1B_sec_Sec12p_Sar1p_Sec23p_Sec24p_Bet1p_Bos1p_complex Pre budding complex forming for soluble proteins, no gene assigned.
- YJR010C_A -> YJR010C_A_mature in the Golgi. YJR010C_A Mature, no gene assigned.
- YJR075W_misfolding -> YJR075W_subunit in the cytoplasm. YJR075W_degradation_misfolding_c, no gene assigned.
- 487 H2O + 487 ATP + YJR075W_subunit -> 487 H+ + 487 phosphate + 22 L-glutamate + 5 L-methionine + 16 L-alanine + 25 L-glutamine + 487 ADP + 24 L-aspartate + 13 L-glycine + 17 L-arginine + 22 L-asparagine + 23 L-serine + L-cysteine + 13 L-histidine + 34 L-isoleucine + 21 L-proline + 18 L-threonine + 10 L-tryptophan + 10 L-tyrosine + 34 L-leucine + 25 L-lysine + 23 L-phenylalanine + 20 L-valine in the cytoplasm. r_YJR075W_subunit_degradation, no gene assigned.
- GDP-alpha-D-mannose + YJR075W_M8 -> GDP + YJR075W_M8_GNG_G1 in the Golgi. YJR075W M8 GLNG Golgi N linked glycosylation I sec Och1p complex, no gene assigned.
- 9 GDP-alpha-D-mannose + YJR075W_M8_GNG_G1 -> 9 GDP + YJR075W_M8_GNG_G2 in the Golgi. YJR075W M8 GLNG Golgi N linked glycosylation II sec MPOLI complex, no gene assigned.
- 30 GDP-alpha-D-mannose + YJR075W_M8_GNG_G2 -> 30 GDP + YJR075W_M8_GNG_G3 in the Golgi. YJR075W M8 GLNG Golgi N linked glycosylation III sec MPoLII complex, no gene assigned.
- GDP-alpha-D-mannose + YJR075W_M8_GNG_G3 -> GDP + YJR075W_M8_GNG_G4 in the Golgi. YJR075W M8 GLNG Golgi N linked glycosylation II sec Mnn1p Mnn2p Mnn5p complex, no gene assigned.
- YJR075W_M8_GNG_G4 -> YJR075W_M8_GNG_G4_mature in the Golgi. YJR075W_M8_GNG_G4 Mature, no gene assigned.
- YJR075W_M8_GNG_G4_mature -> YJR075W_folding in the Golgi. YJR075W M8 GNG G4 mature transportFromGolgiToOthercompartment, no gene assigned.
- YKL073W_misfolding -> YKL073W_subunit in the cytoplasm. YKL073W_degradation_misfolding_c, no gene assigned.
- 1119 H2O + 1119 ATP + YKL073W_subunit -> 1119 H+ + 1119 phosphate + 84 L-glutamate + 15 L-methionine + 43 L-alanine + 35 L-glutamine + 1119 ADP + 52 L-aspartate + 40 L-glycine + 37 L-arginine + 57 L-asparagine + 76 L-serine + 3 L-cysteine + 14 L-histidine + 62 L-isoleucine + 29 L-proline + 50 L-threonine + 2 L-tryptophan + 21 L-tyrosine + 87 L-leucine + 68 L-lysine + 39 L-phenylalanine + 48 L-valine in the cytoplasm. r_YKL073W_subunit_degradation, no gene assigned.
- 7 GDP-alpha-D-mannose + YKL073W_M8 -> 7 GDP + YKL073W_M8_GNG_G1 in the Golgi. YKL073W M8 GLNG Golgi N linked glycosylation I sec Och1p complex, no gene assigned.
- 63 GDP-alpha-D-mannose + YKL073W_M8_GNG_G1 -> 63 GDP + YKL073W_M8_GNG_G2 in the Golgi. YKL073W M8 GLNG Golgi N linked glycosylation II sec MPOLI complex, no gene assigned.
- 210 GDP-alpha-D-mannose + YKL073W_M8_GNG_G2 -> 210 GDP + YKL073W_M8_GNG_G3 in the Golgi. YKL073W M8 GLNG Golgi N linked glycosylation III sec MPoLII complex, no gene assigned.
- 7 GDP-alpha-D-mannose + YKL073W_M8_GNG_G3 -> 7 GDP + YKL073W_M8_GNG_G4 in the Golgi. YKL073W M8 GLNG Golgi N linked glycosylation II sec Mnn1p Mnn2p Mnn5p complex, no gene assigned.
- YKL073W_M8_GNG_G4 -> YKL073W_M8_GNG_G4_mature in the Golgi. YKL073W_M8_GNG_G4 Mature, no gene assigned.
- YKL073W_mature -> YKL073W_folding in the endoplasmic reticulum. YKL073W_M8_GNG_G4_mature_GLER3_final demand, no gene assigned.
- YKL122C_peptide -> YKL122C_folding in the nucleus. YKL122C folding into n, no gene assigned.
- YKL122C_folding -> YKL122C_misfolding in the nucleus. YKL122C Misfolding, no gene assigned.
- YKL122C_misfolding -> YKL122C_subunit in the nucleus. YKL122C Misfolding, no gene assigned.
- 18 H2O + 18 ATP + YKL135C -> 18 H+ + 18 phosphate + 18 ADP + YKL135C_misf in the endoplasmic reticulum. YKL135C ERAD misfold sec Kar2p complex, no gene assigned.
- YKL135C_misf -> YKL135C_misf_G1 in the endoplasmic reticulum. YKL135C_ERAD2B, no gene assigned.
- YKL135C_misf_G1 -> YKL135C_misf_G2 in the endoplasmic reticulum. YKL135C_ER no real function3, no gene assigned.
- YKL135C_misf_G2 -> YKL135C_misf_G3 in the endoplasmic reticulum. YKL135C_ER no real function4, no gene assigned.
- YKL135C_misf_G3 -> YKL135C_misf_G4 in the endoplasmic reticulum. YKL135C_GPImisfoldII, no gene assigned.
- YKL135C_misf_G4 -> YKL135C_misf_G5 in the endoplasmic reticulum. YKL135C_Survaliancecplx formation of misfoled protein_Yos9p_Hrd3p_Hrd1p_Usa1p_Der1p, no gene assigned.
- YKL135C_misf -> YKL135C_misf2 in the endoplasmic reticulum. YKL135C_cycle_accumulation, no gene assigned.
- 180 H2O + 180 ATP + YKL135C_misf2 -> 180 H+ + 180 phosphate + 180 ADP + YKL135C_misfolding_acc in the endoplasmic reticulum. YKL135C cycle accumulation sec acc kar2p complex, no gene assigned.
- YKL135C_misf_G6 -> YKL135C_misfolding in the cytoplasm. YKL135C ERAD sec Dsk2p Rad23p Uba1p complex, no gene assigned.
- YKL135C_misfolding -> YKL135C_subunit in the cytoplasm. YKL135C_degradation_misfolding_c, no gene assigned.
- 943 H2O + 943 ATP + YKL135C_subunit -> 943 H+ + 943 phosphate + 47 L-glutamate + 25 L-methionine + 41 L-alanine + 31 L-glutamine + 943 ADP + 52 L-aspartate + 24 L-glycine + 26 L-arginine + 43 L-asparagine + 51 L-serine + 14 L-cysteine + 11 L-histidine + 54 L-isoleucine + 27 L-proline + 39 L-threonine + 4 L-tryptophan + 19 L-tyrosine + 99 L-leucine + 50 L-lysine + 20 L-phenylalanine + 50 L-valine in the cytoplasm. r_YKL135C_subunit_degradation, no gene assigned.
- H2O + GTP + YKL135C -> H+ + phosphate + GDP + YKL135C_COP_coated in the endoplasmic reticulum. YKL135C_s_COPII_normal_ERGL1A_sec_Sec12p_Sar1p_Sec23p_Sec24p_Erv29p_Bet1p_Bos1p_complex Pre budding complex forming for soluble proteins, no gene assigned.
- YKL135C -> YKL135C_mature in the Golgi. YKL135C Mature, no gene assigned.
- 6 H2O + 6 ATP + YKL154W -> 6 H+ + 6 phosphate + 6 ADP + YKL154W_misf in the endoplasmic reticulum. YKL154W ERAD misfold sec Kar2p complex, no gene assigned.
- YKL154W_misf -> YKL154W_misf_G1 in the endoplasmic reticulum. YKL154W_ERAD2B, no gene assigned.
- YKL154W_misf_G1 -> YKL154W_misf_G2 in the endoplasmic reticulum. YKL154W_ER no real function3, no gene assigned.
- YKL154W_misf_G2 -> YKL154W_misf_G3 in the endoplasmic reticulum. YKL154W_ER no real function4, no gene assigned.
- YKL154W_misf_G3 -> YKL154W_misf_G4 in the endoplasmic reticulum. YKL154W_GPImisfoldII, no gene assigned.
- YKL154W_misf_G4 -> YKL154W_misf_G5 in the endoplasmic reticulum. YKL154W sec Cue1p Ubc6p Ubc7p Hrd1p Hrd3p Der1p complex, no gene assigned.
- YKL154W_misf_G4 -> YKL154W_misf_G5 in the endoplasmic reticulum. YKL154W_ERADM2_sec_Cue1p_Ubc6p_Ubc7p_Doa10p_complex, no gene assigned.
- YKL154W_misf -> YKL154W_misf2 in the endoplasmic reticulum. YKL154W_cycle_accumulation, no gene assigned.
- 60 H2O + 60 ATP + YKL154W_misf2 -> 60 H+ + 60 phosphate + 60 ADP + YKL154W_misfolding_acc in the endoplasmic reticulum. YKL154W cycle accumulation sec acc kar2p complex, no gene assigned.
- YKL154W_misf_G6 -> YKL154W_misfolding in the cytoplasm. YKL154W ERAD sec Dsk2p Rad23p Uba1p complex, no gene assigned.
- YKL154W_misfolding -> YKL154W_subunit in the cytoplasm. YKL154W_degradation_misfolding_c, no gene assigned.
- 289 H2O + 289 ATP + YKL154W_subunit -> 289 H+ + 289 phosphate + 17 L-glutamate + 2 L-methionine + 14 L-alanine + 8 L-glutamine + 289 ADP + 14 L-aspartate + 10 L-glycine + 9 L-arginine + 8 L-asparagine + 23 L-serine + 2 L-cysteine + L-histidine + 17 L-isoleucine + 8 L-proline + 16 L-threonine + 2 L-tryptophan + 5 L-tyrosine + 21 L-leucine + 23 L-lysine + 8 L-phenylalanine + 16 L-valine in the cytoplasm. r_YKL154W_subunit_degradation, no gene assigned.
- H2O + GTP + YKL154W -> H+ + phosphate + GDP + YKL154W_COP_coated in the endoplasmic reticulum. YKL154W_COPII_TransM_ERGL1B_sec_Sec12p_Sar1p_Sec23p_Sec24p_Bet1p_Bos1p_complex Pre budding complex forming for soluble proteins, no gene assigned.
- YKL154W -> YKL154W_mature in the Golgi. YKL154W Mature, no gene assigned.
- 5 H2O + 5 ATP + YKR068C -> 5 H+ + 5 phosphate + 5 ADP + YKR068C_misf in the endoplasmic reticulum. YKR068C ERAD misfold sec Kar2p complex, no gene assigned.
- YKR068C_misf -> YKR068C_misf_G1 in the endoplasmic reticulum. YKR068C_ERAD2B, no gene assigned.
- YKR068C_misf_G1 -> YKR068C_misf_G2 in the endoplasmic reticulum. YKR068C_ER no real function3, no gene assigned.
- YKR068C_misf_G2 -> YKR068C_misf_G3 in the endoplasmic reticulum. YKR068C_ER no real function4, no gene assigned.
- YKR068C_misf_G3 -> YKR068C_misf_G4 in the endoplasmic reticulum. YKR068C_GPImisfoldII, no gene assigned.
- YKR068C_misf_G4 -> YKR068C_misf_G5 in the endoplasmic reticulum. YKR068C_Survaliancecplx formation of misfoled protein_Yos9p_Hrd3p_Hrd1p_Usa1p_Der1p, no gene assigned.
- YKR068C_misf -> YKR068C_misf2 in the endoplasmic reticulum. YKR068C_cycle_accumulation, no gene assigned.
- 50 H2O + 50 ATP + YKR068C_misf2 -> 50 H+ + 50 phosphate + 50 ADP + YKR068C_misfolding_acc in the endoplasmic reticulum. YKR068C cycle accumulation sec acc kar2p complex, no gene assigned.
- YKR068C_misf_G6 -> YKR068C_misfolding in the cytoplasm. YKR068C ERAD sec Dsk2p Rad23p Uba1p complex, no gene assigned.
- YKR068C_misfolding -> YKR068C_subunit in the cytoplasm. YKR068C_degradation_misfolding_c, no gene assigned.
- 250 H2O + 250 ATP + YKR068C_subunit -> 250 H+ + 250 phosphate + 14 L-glutamate + 7 L-methionine + 7 L-alanine + 5 L-glutamine + 250 ADP + 14 L-aspartate + 8 L-glycine + 7 L-arginine + 13 L-asparagine + 14 L-serine + 6 L-cysteine + 2 L-histidine + 15 L-isoleucine + 5 L-proline + 12 L-threonine + 4 L-tryptophan + 5 L-tyrosine + 23 L-leucine + 14 L-lysine + 8 L-phenylalanine + 11 L-valine in the cytoplasm. r_YKR068C_subunit_degradation, no gene assigned.
- H2O + GTP + YKR068C -> H+ + phosphate + GDP + YKR068C_COP_coated in the endoplasmic reticulum. YKR068C_s_COPII_normal_ERGL1A_sec_Sec12p_Sar1p_Sec23p_Sec24p_Erv29p_Bet1p_Bos1p_complex Pre budding complex forming for soluble proteins, no gene assigned.
- YKR068C -> YKR068C_mature in the Golgi. YKR068C Mature, no gene assigned.
- YKR068C_mature -> YKR068C_folding in the Golgi. YKR068C mature transportFromGolgiToOthercompartment, no gene assigned.
- YLR066W_misfolding -> YLR066W_subunit in the cytoplasm. YLR066W_degradation_misfolding_c, no gene assigned.
- 211 H2O + 211 ATP + YLR066W_subunit -> 211 H+ + 211 phosphate + 8 L-glutamate + 4 L-methionine + 5 L-alanine + 4 L-glutamine + 211 ADP + 11 L-aspartate + 7 L-glycine + 4 L-arginine + 16 L-asparagine + 11 L-serine + L-histidine + 11 L-isoleucine + 3 L-proline + 13 L-threonine + 5 L-tryptophan + 8 L-tyrosine + 12 L-leucine + 16 L-lysine + 9 L-phenylalanine + 16 L-valine in the cytoplasm. r_YLR066W_subunit_degradation, no gene assigned.
- 2 GDP-alpha-D-mannose + YLR066W_M8 -> 2 GDP + YLR066W_M8_GNG_G1 in the Golgi. YLR066W M8 GLNG Golgi N linked glycosylation I sec Och1p complex, no gene assigned.
- 18 GDP-alpha-D-mannose + YLR066W_M8_GNG_G1 -> 18 GDP + YLR066W_M8_GNG_G2 in the Golgi. YLR066W M8 GLNG Golgi N linked glycosylation II sec MPOLI complex, no gene assigned.
- 60 GDP-alpha-D-mannose + YLR066W_M8_GNG_G2 -> 60 GDP + YLR066W_M8_GNG_G3 in the Golgi. YLR066W M8 GLNG Golgi N linked glycosylation III sec MPoLII complex, no gene assigned.
- 2 GDP-alpha-D-mannose + YLR066W_M8_GNG_G3 -> 2 GDP + YLR066W_M8_GNG_G4 in the Golgi. YLR066W M8 GLNG Golgi N linked glycosylation II sec Mnn1p Mnn2p Mnn5p complex, no gene assigned.
- YLR066W_M8_GNG_G4 -> YLR066W_M8_GNG_G4_mature in the Golgi. YLR066W_M8_GNG_G4 Mature, no gene assigned.
- 6 H2O + 6 ATP + YLR078C -> 6 H+ + 6 phosphate + 6 ADP + YLR078C_misf in the endoplasmic reticulum. YLR078C ERAD misfold sec Kar2p complex, no gene assigned.
- YLR078C_misf -> YLR078C_misf_G1 in the endoplasmic reticulum. YLR078C_ERAD2B, no gene assigned.
- YLR078C_misf_G1 -> YLR078C_misf_G2 in the endoplasmic reticulum. YLR078C_ER no real function3, no gene assigned.
- YLR078C_misf_G2 -> YLR078C_misf_G3 in the endoplasmic reticulum. YLR078C_ER no real function4, no gene assigned.
- YLR078C_misf_G3 -> YLR078C_misf_G4 in the endoplasmic reticulum. YLR078C_GPImisfoldII, no gene assigned.
- YLR078C_misf_G4 -> YLR078C_misf_G5 in the endoplasmic reticulum. YLR078C sec Cue1p Ubc6p Ubc7p Hrd1p Hrd3p Der1p complex, no gene assigned.
- YLR078C_misf_G4 -> YLR078C_misf_G5 in the endoplasmic reticulum. YLR078C_ERADM2_sec_Cue1p_Ubc6p_Ubc7p_Doa10p_complex, no gene assigned.
- YLR078C_misf -> YLR078C_misf2 in the endoplasmic reticulum. YLR078C_cycle_accumulation, no gene assigned.
- 60 H2O + 60 ATP + YLR078C_misf2 -> 60 H+ + 60 phosphate + 60 ADP + YLR078C_misfolding_acc in the endoplasmic reticulum. YLR078C cycle accumulation sec acc kar2p complex, no gene assigned.
- YLR078C_misf_G6 -> YLR078C_misfolding in the cytoplasm. YLR078C ERAD sec Dsk2p Rad23p Uba1p complex, no gene assigned.
- YLR078C_misfolding -> YLR078C_subunit in the cytoplasm. YLR078C_degradation_misfolding_c, no gene assigned.
- 317 H2O + 317 ATP + YLR078C_subunit -> 317 H+ + 317 phosphate + 16 L-glutamate + 6 L-methionine + 15 L-alanine + 18 L-glutamine + 317 ADP + 10 L-aspartate + 16 L-glycine + 10 L-arginine + 20 L-asparagine + 21 L-serine + 4 L-histidine + 14 L-isoleucine + 4 L-proline + 13 L-threonine + 2 L-tryptophan + 8 L-tyrosine + 26 L-leucine + 19 L-lysine + 10 L-phenylalanine + 13 L-valine in the cytoplasm. r_YLR078C_subunit_degradation, no gene assigned.
- H2O + GTP + YLR078C -> H+ + phosphate + GDP + YLR078C_COP_coated in the endoplasmic reticulum. YLR078C_COPII_TransM_ERGL1B_sec_Sec12p_Sar1p_Sec23p_Sec24p_Bet1p_Bos1p_complex Pre budding complex forming for soluble proteins, no gene assigned.
- YLR078C -> YLR078C_mature in the Golgi. YLR078C Mature, no gene assigned.
- 6-O-2-O-((2-aminoethyl)phosphoryl)-alpha-D-mannosyl-(1-2)-{alpha-D-mannosyl-2-O-((2-aminoethyl)phosphoryl)-(1-2)-alpha-D-mannosyl-(1-6)-2-O-((2-aminoethyl)phosphoryl)-alpha-D-mannosyl-(1-4)-alpha-D-glucosaminyl}-O-acyl-1-phosphatidyl-1D-myo-inositol + YLR088W -> H2O + YLR088W_GPI_G1 in the endoplasmic reticulum. YLR088W_GPI_the luminal part of the protein is attached to a GPI anchor via a phosphoethanolaminethe luminal part of the protein is attached to a GPI anchor via a phosphoethanolamine_GPIR_complex, no gene assigned.
- H2O + YLR088W_GPI_G2 -> oleate + YLR088W_GPI_G3 in the endoplasmic reticulum. YLR088W_GPI_removal of the unsaturated acyl chain at the sn-2 position of diacylglycerol to form lyso-GPI_Per1p, no gene assigned.
- hexacosanoyl-CoA + YLR088W_GPI_G3 -> H+ + coenzyme A + YLR088W_GPI_G4 in the endoplasmic reticulum. YLR088W_GPI_C26 saturated acyl chain is transferred to the sn-2 position_Gup1p, no gene assigned.
- YLR088W_misfolding -> YLR088W_subunit in the cytoplasm. YLR088W_degradation_misfolding_c, no gene assigned.
- 770 H2O + 770 ATP + YLR088W_subunit -> 770 H+ + 770 phosphate + 35 L-glutamate + 18 L-methionine + 40 L-alanine + 16 L-glutamine + 770 ADP + 18 L-aspartate + 30 L-glycine + 20 L-arginine + 32 L-asparagine + 66 L-serine + 6 L-cysteine + 12 L-histidine + 45 L-isoleucine + 23 L-proline + 27 L-threonine + 15 L-tryptophan + 18 L-tyrosine + 74 L-leucine + 22 L-lysine + 40 L-phenylalanine + 37 L-valine in the cytoplasm. r_YLR088W_subunit_degradation, no gene assigned.
- GDP-alpha-D-mannose + YLR088W_GPI_G6_M8 -> GDP + YLR088W_GPI_G6_M8_GNG_G1 in the Golgi. YLR088W GPI G6 M8 GLNG Golgi N linked glycosylation I sec Och1p complex, no gene assigned.
- 9 GDP-alpha-D-mannose + YLR088W_GPI_G6_M8_GNG_G1 -> 9 GDP + YLR088W_GPI_G6_M8_GNG_G2 in the Golgi. YLR088W GPI G6 M8 GLNG Golgi N linked glycosylation II sec MPOLI complex, no gene assigned.
- 30 GDP-alpha-D-mannose + YLR088W_GPI_G6_M8_GNG_G2 -> 30 GDP + YLR088W_GPI_G6_M8_GNG_G3 in the Golgi. YLR088W GPI G6 M8 GLNG Golgi N linked glycosylation III sec MPoLII complex, no gene assigned.
- GDP-alpha-D-mannose + YLR088W_GPI_G6_M8_GNG_G3 -> GDP + YLR088W_GPI_G6_M8_GNG_G4 in the Golgi. YLR088W GPI G6 M8 GLNG Golgi N linked glycosylation II sec Mnn1p Mnn2p Mnn5p complex, no gene assigned.
- YLR088W_GPI_G6_M8_GNG_G4 -> YLR088W_GPI_G6_M8_GNG_G4_mature in the Golgi. YLR088W_GPI_G6_M8_GNG_G4 Mature, no gene assigned.
- YLR207W_misfolding -> YLR207W_subunit in the cytoplasm. YLR207W_degradation_misfolding_c, no gene assigned.
- 1056 H2O + 1056 ATP + YLR207W_subunit -> 1056 H+ + 1056 phosphate + 50 L-glutamate + 24 L-methionine + 68 L-alanine + 53 L-glutamine + 1056 ADP + 42 L-aspartate + 44 L-glycine + 40 L-arginine + 53 L-asparagine + 58 L-serine + 5 L-cysteine + 22 L-histidine + 47 L-isoleucine + 30 L-proline + 38 L-threonine + 13 L-tryptophan + 48 L-tyrosine + 69 L-leucine + 41 L-lysine + 35 L-phenylalanine + 34 L-valine in the cytoplasm. r_YLR207W_subunit_degradation, no gene assigned.
- 5 GDP-alpha-D-mannose + YLR207W_M8 -> 5 GDP + YLR207W_M8_GNG_G1 in the Golgi. YLR207W M8 GLNG Golgi N linked glycosylation I sec Och1p complex, no gene assigned.
- 45 GDP-alpha-D-mannose + YLR207W_M8_GNG_G1 -> 45 GDP + YLR207W_M8_GNG_G2 in the Golgi. YLR207W M8 GLNG Golgi N linked glycosylation II sec MPOLI complex, no gene assigned.
- 150 GDP-alpha-D-mannose + YLR207W_M8_GNG_G2 -> 150 GDP + YLR207W_M8_GNG_G3 in the Golgi. YLR207W M8 GLNG Golgi N linked glycosylation III sec MPoLII complex, no gene assigned.
- 5 GDP-alpha-D-mannose + YLR207W_M8_GNG_G3 -> 5 GDP + YLR207W_M8_GNG_G4 in the Golgi. YLR207W M8 GLNG Golgi N linked glycosylation II sec Mnn1p Mnn2p Mnn5p complex, no gene assigned.
- YLR207W_M8_GNG_G4 -> YLR207W_M8_GNG_G4_mature in the Golgi. YLR207W_M8_GNG_G4 Mature, no gene assigned.
- 12 H2O + 12 ATP + YLR378C -> 12 H+ + 12 phosphate + 12 ADP + YLR378C_misf in the endoplasmic reticulum. YLR378C ERAD misfold sec Kar2p complex, no gene assigned.
- YLR378C_misf -> YLR378C_misf_G1 in the endoplasmic reticulum. YLR378C_ERAD2B, no gene assigned.
- YLR378C_misf_G1 -> YLR378C_misf_G2 in the endoplasmic reticulum. YLR378C_ER no real function3, no gene assigned.
- YLR378C_misf_G2 -> YLR378C_misf_G3 in the endoplasmic reticulum. YLR378C_ER no real function4, no gene assigned.
- YLR378C_misf_G3 -> YLR378C_misf_G4 in the endoplasmic reticulum. YLR378C_GPImisfoldII, no gene assigned.
- YLR378C_misf_G4 -> YLR378C_misf_G5 in the endoplasmic reticulum. YLR378C sec Cue1p Ubc6p Ubc7p Hrd1p Hrd3p Der1p complex, no gene assigned.
- YLR378C_misf_G4 -> YLR378C_misf_G5 in the endoplasmic reticulum. YLR378C_ERADM2_sec_Cue1p_Ubc6p_Ubc7p_Doa10p_complex, no gene assigned.
- YLR378C_misf -> YLR378C_misf2 in the endoplasmic reticulum. YLR378C_cycle_accumulation, no gene assigned.
- 120 H2O + 120 ATP + YLR378C_misf2 -> 120 H+ + 120 phosphate + 120 ADP + YLR378C_misfolding_acc in the endoplasmic reticulum. YLR378C cycle accumulation sec acc kar2p complex, no gene assigned.
- YLR378C_misf_G6 -> YLR378C_misfolding in the cytoplasm. YLR378C ERAD sec Dsk2p Rad23p Uba1p complex, no gene assigned.
- YLR378C_misfolding -> YLR378C_subunit in the cytoplasm. YLR378C_degradation_misfolding_c, no gene assigned.
- 624 H2O + 624 ATP + YLR378C_subunit -> 624 H+ + 624 phosphate + 19 L-glutamate + 15 L-methionine + 34 L-alanine + 23 L-glutamine + 624 ADP + 11 L-aspartate + 40 L-glycine + 19 L-arginine + 13 L-asparagine + 36 L-serine + 3 L-cysteine + L-histidine + 47 L-isoleucine + 24 L-proline + 30 L-threonine + 5 L-tryptophan + 18 L-tyrosine + 66 L-leucine + 22 L-lysine + 29 L-phenylalanine + 26 L-valine in the cytoplasm. r_YLR378C_subunit_degradation, no gene assigned.
- H2O + GTP + YLR378C -> H+ + phosphate + GDP + YLR378C_COP_coated in the endoplasmic reticulum. YLR378C_COPII_TransM_ERGL1B_sec_Sec12p_Sar1p_Sec23p_Sec24p_Bet1p_Bos1p_complex Pre budding complex forming for soluble proteins, no gene assigned.
- YLR378C -> YLR378C_mature in the Golgi. YLR378C Mature, no gene assigned.
- 6-O-2-O-((2-aminoethyl)phosphoryl)-alpha-D-mannosyl-(1-2)-{alpha-D-mannosyl-2-O-((2-aminoethyl)phosphoryl)-(1-2)-alpha-D-mannosyl-(1-6)-2-O-((2-aminoethyl)phosphoryl)-alpha-D-mannosyl-(1-4)-alpha-D-glucosaminyl}-O-acyl-1-phosphatidyl-1D-myo-inositol + YLR459W -> H2O + YLR459W_GPI_G1 in the endoplasmic reticulum. YLR459W_GPI_the luminal part of the protein is attached to a GPI anchor via a phosphoethanolaminethe luminal part of the protein is attached to a GPI anchor via a phosphoethanolamine_GPIR_complex, no gene assigned.
- H2O + YLR459W_GPI_G2 -> oleate + YLR459W_GPI_G3 in the endoplasmic reticulum. YLR459W_GPI_removal of the unsaturated acyl chain at the sn-2 position of diacylglycerol to form lyso-GPI_Per1p, no gene assigned.